AGORA2 Blautia nov ERR1204065: Alanine and aspartate metabolism
Organism: Blautia nov ERR1204065
10 reactions and 14 genes.

reaction | equation | compartment | EC | gene rule | PMID
Alanine glyoxylate aminotransferase (irreversible) | L-alanine + glyoxylate -> Glycine + Pyruvate | cytosol | 2.6.1.44 | unknown gene and ERR1204065.contigs.RAST.CDS.2677 | -
Alanine Racemase | L-alanine <-> D-alanine | cytosol | 5.1.1.1 | ERR1204065.contigs.RAST.CDS.1244 | -
D-alanine--D-alanine ligase (EC 6.3.2.4) | 2 D-alanine + ATP -> ADP + D-Alanyl-D-alanine + H+ + phosphate | cytosol | 6.3.2.4 | - | -
Argininosuccinate Lyase | N(omega)-(L-Arginino)succinate <-> L-arginine + Fumarate | cytosol | 4.3.2.1 | ERR1204065.contigs.RAST.CDS.156 | -
Argininosuccinate Synthase | L-aspartate + ATP + L-citrulline -> AMP + N(omega)-(L-Arginino)succinate + H+ + Diphosphate | cytosol | 6.3.4.5 | ERR1204065.contigs.RAST.CDS.1436 | -
Asparagine Synthase (Glutamine-Hydrolysing) | L-aspartate + ATP + L-glutamine + H2O -> AMP + L-asparagine + L-glutamate + H+ + Diphosphate | cytosol | 6.3.5.4 | ERR1204065.contigs.RAST.CDS.2957 | -
L-Asparagine Amidohydrolase / Cyanoamino Acid Metabolism / Nitrogen Metabolism Ec:3.5.1.1 Ec:3.5.1.38 | L-asparagine + H2O -> L-aspartate + Ammonium | cytosol | 3.5.1.38 | ERR1204065.contigs.RAST.CDS.671 | -
asparagine synthetase | L-aspartate + ATP + Ammonium -> AMP + L-asparagine + H+ + Diphosphate | cytosol | 6.3.1.1 | ERR1204065.contigs.RAST.CDS.590 | -
L-aspartase | L-aspartate -> Fumarate + Ammonium | cytosol | 4.3.1.1 | ERR1204065.contigs.RAST.CDS.640 | -
Aspartate Transaminase | 2-Oxoglutarate + L-aspartate <-> L-glutamate + Oxaloacetate | cytosol | 2.6.1.1 | ERR1204065.contigs.RAST.CDS.2590 or ERR1204065.contigs.RAST.CDS.1330 or ERR1204065.contigs.RAST.CDS.3346 or ERR1204065.contigs.RAST.CDS.108 or ERR1204065.contigs.RAST.CDS.1897 or ERR1204065.contigs.RAST.CDS.3295 | -